The Consensus Genome-Scale Metabolic Model of Yeast (hongzhonglu/digital_cell_course): Cysteine and methionine metabolism
Organism: Saccharomyces cerevisiae S288C
19 reactions and 22 genes.

reaction | equation | compartment | EC | gene rule | PMID
r_0075: 5'-methylthioadenosine phosphorylase | 5'-S-methyl-5'-thioadenosine + phosphate -> adenine + S-methyl-5-thio-alpha-D-ribose 1-phosphate | cytoplasm | 2.4.2.28 | MEU1 [YLR017W] | 14506228
r_0087: 5-methylthioribose-1-phosphate isomerase | S-methyl-5-thio-alpha-D-ribose 1-phosphate <-> S-methyl-5-thio-D-ribulose 1-phosphate | cytoplasm | - | MRI1 [YPR118W] | 14506228
r_0086: 5-methylthio-5-deoxy-D-ribulose 1-phosphate dehydratase | S-methyl-5-thio-D-ribulose 1-phosphate -> 5-(methylsulfanyl)-2,3-dioxopentyl phosphate + H2O | cytoplasm | - | MDE1 [YJR024C] | 14506228
r_0013: 2,3-diketo-5-methylthio-1-phosphopentane degradation reaction | 5-(methylsulfanyl)-2,3-dioxopentyl phosphate + 3 H2O -> 4-methylthio-2-oxobutanoate + formate + 6 H+ + phosphate | cytoplasm | 1.13.11.54, 3.1.3.77 | UTR4 [YEL038W] and ADI1 [YMR009W] | 14506228
r_0026: 2-keto-4-methylthiobutyrate transamination | 4-methylthio-2-oxobutanoate + L-glutamate -> 2-oxoglutarate + L-methionine | cytoplasm | - | BAT1 [YHR208W] or BAT2 [YJR148W] or ARO8 [YGL202W] or ARO9 [YHR137W] | 14506228
r_4355: 2-aminobutanoate:2-oxoglutarate aminotransferase | 2-oxobutanoate + L-glutamate <-> 2-oxoglutarate + 2-aminobutanoate | cytoplasm | 2.6.1.42 | - | -
r_0726: methionine adenosyltransferase | ATP + H2O + L-methionine -> diphosphate + phosphate + S-adenosyl-L-methionine | cytoplasm | 2.5.1.6 | SAM2 [YDR502C] or SAM1 [YLR180W] | 194884
r_0544: homocysteine S-methyltransferase | L-homocysteine + S-adenosyl-L-methionine -> H+ + L-methionine + S-adenosyl-L-homocysteine | cytoplasm | 2.1.1.10 | MHT1 [YLL062C] or SAM4 [YPL273W] | 11013242
r_4397: N-Acyl-Aliphatic-L-Amino Acid Amidohydrolase | H2O + N(alpha)-acetyl-L-methionine <-> acetate + L-methionine | cytoplasm | 3.5.1.14 | - | -
r_0144: adenosylhomocysteinase | H2O + S-adenosyl-L-homocysteine -> adenosine + L-homocysteine | cytoplasm | 3.3.1.1 | SAH1 [YER043C] | 15556636
r_0727: methionine synthase | 5-methyltetrahydrofolate + L-homocysteine -> L-methionine + THF | cytoplasm | 2.1.1.14 | MET6 [YER091C] | 16083849
r_4325: Iron sulfur cluster assembly protein 2, mitochondrial (Iron sulfur cluster scaffold protein 2) | S-sulfanyl-[L-cysteine desulfurase] + [disordered-form [Fe-S] cluster scaffold protein] -> S-sulfanyl-[cysteine desulfurase]-[disordered-form scaffold protein] complex | mitochondrion | - | ISU2 [YOR226C] or ISU1 [YPL135W] | -
r_4374: 3-Sulfino-L-alanine 4-carboxy-lyase | H2O + 3-sulfino-L-alanine -> H+ + L-alanine + sulphite | cytoplasm | 3.13.1.- | - | -
r_4380: Amino-Acid N-Acetyltransferase | coenzyme A + H+ + N-acetyl-L-cysteine <-> acetyl-CoA + L-cysteine | cytoplasm | - | - | -
r_0549: homoserine O-trans-acetylase | acetyl-CoA + L-homoserine -> coenzyme A + O-acetyl-L-homoserine | cytoplasm | 2.3.1.31 | MET2 [YNL277W] | 16232856
r_0813: O-acetylhomoserine (thiol)-lyase | hydrogen sulfide + O-acetyl-L-homoserine -> acetate + L-homocysteine | cytoplasm | 2.5.1.47, 2.5.1.49 | MET17 [YLR303W] | 15042590
r_0815: O-succinylhomoserine lyase (L-cysteine) | L-cysteine + O-succinyl-L-homoserine <-> H+ + L-cystathionine + succinate | cytoplasm | 4.4.1.1 | HSU1 [YLL058W] or YML082W or CYS3 [YAL012W] | 8511969
r_0310: cystathionine g-lyase | H2O + L-cystathionine -> 2-oxobutanoate + ammonium + L-cysteine | cytoplasm | 4.4.1.1 | CYS3 [YAL012W] | 1577698
r_4411: L-cysteate bisulfite-lyase (deaminating) | H2O + L-cysteate -> ammonium + H+ + pyruvate + sulphite | cytoplasm | 4.4.1.25 | - | -

Genes: UTR4, ADI1, BAT1, BAT2, ARO8, ARO9, MEU1, MDE1, MRI1, SAH1, CYS3, MHT1, SAM4, MET2, SAM2, SAM1, MET6, MET17, HSU1, YML082W, ISU2, ISU1